Cardiolipin Biosynthesis CL(22:6(4Z,7Z,10Z,13Z,16Z,19Z)/18:2(9Z,12Z)/22:6(4Z,7Z,10Z,13Z,16Z,19Z)/20:4(5Z,8Z,11Z,14Z)) (SMP0095677, PW096698)

Organism: Rattus norvegicus
Category: Metabolic

Summary:
Cardiolipin (CL) is an important component of the inner mitochondrial membrane where it constitutes about 20% of the total lipid composition. It is essential for the optimal function of numerous enzymes that are involved in mitochondrial energy metabolism (Wikipedia). Cardiolipin biosynthesis occurs mainly in the mitochondria, but there also exists an alternative synthesis route for CDP-diacylglycerol that takes place in the endoplasmic reticulum. This second route may supplement this pathway. All membrane-localized enzymes are coloured dark green in the image. First, dihydroxyacetone phosphate (or glycerone phosphate) from glycolysis is used by the cytosolic enzyme glycerol-3-phosphate dehydrogenase [NAD(+)] to synthesize sn-glycerol 3-phosphate. Second, the mitochondrial outer membrane enzyme glycerol-3-phosphate acyltransferase esterifies an acyl-group to the sn-1 position of sn-glycerol 3-phosphate to form 1-acyl-sn-glycerol 3-phosphate (lysophosphatidic acid or LPA). Third, the enzyme 1-acyl-sn-glycerol-3-phosphate acyltransferase converts LPA into phosphatidic acid (PA or 1,2-diacyl-sn-glycerol 3-phosphate) by esterifying an acyl-group to the sn-2 position of the glycerol backbone. PA is then transferred to the inner mitochondrial membrane to continue cardiolipin synthesis. Fourth, magnesium-dependent phosphatidate cytidylyltransferase catalyzes the conversion of PA into CDP-diacylglycerol. Fifth, CDP-diacylglycerol--glycerol-3-phosphate 3-phosphatidyltransferase synthesizes phosphatidylglycerophosphate (PGP). Sixth, phosphatidylglycerophosphatase and protein-tyrosine phosphatase dephosphorylates PGP to form phosphatidylglycerol (PG). Last, cardiolipin synthase catalyzes the synthesis of cardiolipin by transferring a phosphatidyl group from a second CDP-diacylglycerol to PG. It requires a divalent metal cation cofactor.

Steps:
1. NADH + Dihydroxyacetone phosphate + Hydrogen Ion => NAD + Glycerol 3-phosphate; enzyme: Glycerol-3-phosphate dehydrogenase [NAD(+)], cytoplasmic (Gpd1l)
2. Docosahexaenoyl-CoA + Glycerol 3-phosphate => Coenzyme A + LPA(22:6(4Z,7Z,10Z,13Z,16Z,19Z)/0:0); enzyme: Glycerol-3-phosphate acyltransferase 2, mitochondrial (Gpat2)
3. Linoleoyl-CoA + LPA(22:6(4Z,7Z,10Z,13Z,16Z,19Z)/0:0) => Coenzyme A + PA(22:6(4Z,7Z,10Z,13Z,16Z,19Z)/18:2(9Z,12Z)); enzyme: 1-acylglycerol-3-phosphate O-acyltransferase 1
4. Transport: PA(22:6(4Z,7Z,10Z,13Z,16Z,19Z)/18:2(9Z,12Z)) [Mitochondrial Outer Membrane] => PA(22:6(4Z,7Z,10Z,13Z,16Z,19Z)/18:2(9Z,12Z)) [Mitochondrial Inner Membrane]
5. Cytidine triphosphate + PA(22:6(4Z,7Z,10Z,13Z,16Z,19Z)/18:2(9Z,12Z)) => CDP-DG(22:6(4Z,7Z,10Z,13Z,16Z,19Z)/18:2(9Z,12Z)) + Pyrophosphate; enzyme: Phosphatidate cytidylyltransferase (Cds2); EC 2.7.7.41
6. CDP-DG(22:6(4Z,7Z,10Z,13Z,16Z,19Z)/18:2(9Z,12Z)) + Glycerol 3-phosphate => Cytidine monophosphate + PGP(22:6(4Z,7Z,10Z,13Z,16Z,19Z)/18:2(9Z,12Z)); enzyme: CDP-diacylglycerol--glycerol-3-phosphate 3-phosphatidyltransferase (Pgs1); EC 2.7.8.5
7. Water + PGP(22:6(4Z,7Z,10Z,13Z,16Z,19Z)/18:2(9Z,12Z)) => Phosphate + PG(22:6(4Z,7Z,10Z,13Z,16Z,19Z)/18:2(9Z,12Z)); enzyme: Phosphatidylglycerophosphatase and protein-tyrosine phosphatase 1 (Ptpmt1)
8. CDP-DG(22:6(4Z,7Z,10Z,13Z,16Z,19Z)/20:4(5Z,8Z,11Z,14Z)) + PG(22:6(4Z,7Z,10Z,13Z,16Z,19Z)/18:2(9Z,12Z)) => Cytidine monophosphate + CL(22:6(4Z,7Z,10Z,13Z,16Z,19Z)/18:2(9Z,12Z)/22:6(4Z,7Z,10Z,13Z,16Z,19Z)/20:4(5Z,8Z,11Z,14Z)); enzyme: Cardiolipin synthase (CMP-forming) (Crls1)

Linked pathways:
Glycolysis via Dihydroxyacetone phosphate

Proteins:
Phosphatidate cytidylyltransferase (Cds2, G3V8W2); Phosphatidylglycerophosphatase and protein-tyrosine phosphatase 1 (Ptpmt1, G3V7B6); CDP-diacylglycerol--glycerol-3-phosphate 3-phosphatidyltransferase (Pgs1, D4A5W8); Cardiolipin synthase (CMP-forming) (Crls1, Q5U2V5); Glycerol-3-phosphate dehydrogenase [NAD(+)] (Gpd1l, D3ZAP9); Glycerol-3-phosphate acyltransferase 2, mitochondrial (Gpat2, D3ZI76); 1-acylglycerol-3-phosphate O-acyltransferase 1

Metabolites:
CDP-DG(22:6(4Z,7Z,10Z,13Z,16Z,19Z)/18:2(9Z,12Z)); CDP-DG(22:6(4Z,7Z,10Z,13Z,16Z,19Z)/20:4(5Z,8Z,11Z,14Z)); CL(22:6(4Z,7Z,10Z,13Z,16Z,19Z)/18:2(9Z,12Z)/22:6(4Z,7Z,10Z,13Z,16Z,19Z)/20:4(5Z,8Z,11Z,14Z)); Coenzyme A; Cytidine monophosphate; Cytidine triphosphate; Dihydroxyacetone phosphate; Docosahexaenoyl-CoA; Glycerol 3-phosphate; Hydrogen Ion; LPA(22:6(4Z,7Z,10Z,13Z,16Z,19Z)/0:0); Linoleoyl-CoA; NAD; NADH; PA(22:6(4Z,7Z,10Z,13Z,16Z,19Z)/18:2(9Z,12Z)); PG(22:6(4Z,7Z,10Z,13Z,16Z,19Z)/18:2(9Z,12Z)); PGP(22:6(4Z,7Z,10Z,13Z,16Z,19Z)/18:2(9Z,12Z)); Phosphate; Pyrophosphate; Water